AGORA2 Campylobacter coli 7 1: Fatty acid synthesis
Organism: Campylobacter coli 7 1
100 reactions and 7 genes.

reaction | equation | compartment | EC | gene rule | PMID
3OAS2M3: 2-methylpropionyl-ACPmalonyl-[acyl-carrier-protein] C-acyltransferase (decarboxylating) | 2-methylpropionyl-ACP,isobutyryl-ACP + H+ + Malonyl-[acyl-carrier protein] -> 4-methyl-3-oxo-pentanoyl-ACP + acyl carrier protein + CO2 | cytosol | 2.3.1.41 | CCO4_RS04875 and (CCO4_RS04825 or CCO4_RS06215) | -
3OAR4M5: 4-methyl-3-oxo-pentanoyl-ACPNADP+ oxidoreductase | 4-methyl-3-oxo-pentanoyl-ACP + H+ + NADPH <-> 4-methyl-3-hydroxy-pentanoyl-ACP + NADP+ | cytosol | 1.1.1.100 | CCO4_RS03330 or CCO4_RS04855 | -
AACPS7: acyl-[acyl-carrier-protein] synthetase  (n-C12:0) | acyl carrier protein + ATP + laurate -> AMP + Dodecanoyl-ACP (n-C12:0ACP) + Diphosphate | cytosol | 6.2.1.20 | - | -
3OAS140: 3-oxoacyl-[acyl-carrier-protein] synthase (n-C14:0) | Dodecanoyl-ACP (n-C12:0ACP) + H+ + Malonyl-[acyl-carrier protein] -> 3-Oxotetradecanoyl-[acyl-carrier protein] + acyl carrier protein + CO2 | cytosol | 2.3.1.41 | (CCO4_RS06215 or CCO4_RS04825) and CCO4_RS04875 | -
3OAR140: 3-oxoacyl-[acyl-carrier-protein] reductase (n-C14:0) | 3-Oxotetradecanoyl-[acyl-carrier protein] + H+ + NADPH <-> (R)-3-Hydroxytetradecanoyl-[acyl-carrier protein] + NADP+ | cytosol | 1.1.1.100 | (CCO4_RS03330 or CCO4_RS04855) or WP_002782188.1 | -
3HAD140: 3-hydroxyacyl-[acyl-carrier-protein] dehydratase (n-C14:0) | (R)-3-Hydroxytetradecanoyl-[acyl-carrier protein] -> H2O + trans-Tetradec-2-enoyl-[acyl-carrier protein] | cytosol | 4.2.1.59 | - | -
EAR140x: enoyl-[acyl-carrier-protein] reductase (NADH) (n-C14:0) | H+ + NADH + trans-Tetradec-2-enoyl-[acyl-carrier protein] -> Myristoyl-ACP (n-C14:0ACP) + NAD+ | cytosol | 1.3.1.9 | CCO4_RS01580 | -
3OAS160: 3-oxoacyl-[acyl-carrier-protein] synthase (n-C16:0) | H+ + Malonyl-[acyl-carrier protein] + Myristoyl-ACP (n-C14:0ACP) -> 3-Oxohexadecanoyl-[acyl-carrier protein] + acyl carrier protein + CO2 | cytosol | 2.3.1.41 | (CCO4_RS04825 or CCO4_RS06215) and CCO4_RS04875 | -
3OAR160: 3-oxoacyl-[acyl-carrier-protein] reductase (n-C16:0) | 3-Oxohexadecanoyl-[acyl-carrier protein] + H+ + NADPH <-> R-3-hydroxypalmitoyl-[acyl-carrier protein] + NADP+ | cytosol | 1.1.1.100 | (CCO4_RS04855 or CCO4_RS03330) or WP_002782188.1 | -
3OAS3M4: 3-methylbutanoyl-ACPmalonyl-[acyl-carrier-protein] C-acyltransferase (decarboxylating) | 3-methylbutanoyl-ACP,isovaleryl-ACP + H+ + Malonyl-[acyl-carrier protein] -> 5-methyl-3-oxo-hexanoyl-ACP + acyl carrier protein + CO2 | cytosol | 2.3.1.41 | CCO4_RS04875 and (CCO4_RS04825 or CCO4_RS06215) | -
3OAR5M6: 5-methyl-3-oxo-hexanoyl-ACPNADP+ oxidoreductase | 5-methyl-3-oxo-hexanoyl-ACP + H+ + NADPH <-> 5-methyl-3-hydroxy-hexanoyl-ACP + NADP+ | cytosol | 1.1.1.100 | CCO4_RS04855 or CCO4_RS03330 | -
3HAD5M6: 5-methyl-3-hydroxy-hexanoyl-ACP hydro-lyase | 5-methyl-3-hydroxy-hexanoyl-ACP -> 5-methyl-trans-hex-2-enoyl-ACP + H2O | cytosol | 4.2.1.59 | - | -
EAR5M6x: 5-methyl-trans-hex-2-enoyl-ACPNAD+ oxidoreductase (A-specific) | 5-methyl-trans-hex-2-enoyl-ACP + H+ + NADH -> 5-methyl-hexanoyl-ACP + NAD+ | cytosol | 1.3.1.9 | CCO4_RS01580 | -
3OAS5M6: 5-methyl-hexanoyl-ACPmalonyl-[acyl-carrier-protein] C-acyltransferase (decarboxylating) | 5-methyl-hexanoyl-ACP + H+ + Malonyl-[acyl-carrier protein] -> 7-methyl-3-oxo-octanoyl-ACP + acyl carrier protein + CO2 | cytosol | 2.3.1.41 | (CCO4_RS04825 or CCO4_RS06215) and CCO4_RS04875 | -
3OAR7M8: 7-methyl-3-oxo-octanoyl-ACPNADP+ oxidoreductase | 7-methyl-3-oxo-octanoyl-ACP + H+ + NADPH <-> 7-methyl-3-hydroxy-octanoyl-ACP + NADP+ | cytosol | 1.1.1.100 | CCO4_RS04855 or CCO4_RS03330 | -
3HAD7M8: 7-methyl-3-hydroxy-octanoyl-ACP hydro-lyase | 7-methyl-3-hydroxy-octanoyl-ACP -> 7-methyl-trans-oct-2-enoyl-ACP + H2O | cytosol | 4.2.1.59 | - | -
EAR7M8x: 7-methyl-trans-oct-2-enoyl-ACPNAD+ oxidoreductase (A-specific) | 7-methyl-trans-oct-2-enoyl-ACP + H+ + NADH -> 7-methyl-octanoyl-ACP + NAD+ | cytosol | 1.3.1.9 | CCO4_RS01580 | -
3OAS7M8: 7-methyl-octanoyl-ACPmalonyl-[acyl-carrier-protein] C-acyltransferase (decarboxylating) | 7-methyl-octanoyl-ACP + H+ + Malonyl-[acyl-carrier protein] -> 9-methyl-3-oxo-decanoyl-ACP + acyl carrier protein + CO2 | cytosol | 2.3.1.41 | (CCO4_RS04825 or CCO4_RS06215) and CCO4_RS04875 | -
3OAR9M10: 9-methyl-3-oxo-decanoyl-ACPNADP+ oxidoreductase | 9-methyl-3-oxo-decanoyl-ACP + H+ + NADPH <-> 9-methyl-3-hydroxy-decanoyl-ACP + NADP+ | cytosol | 1.1.1.100 | CCO4_RS03330 or CCO4_RS04855 | -
3HAD9M10: 9-methyl-3-hydroxy-decanoyl-ACP hydro-lyase | 9-methyl-3-hydroxy-decanoyl-ACP -> 9-methyl-trans-dec-2-enoyl-ACP + H2O | cytosol | 4.2.1.59 | - | -
EAR9M10x: 9-methyl-trans-dec-2-enoyl-ACPNAD+ oxidoreductase (A-specific) | 9-methyl-trans-dec-2-enoyl-ACP + H+ + NADH -> 9-methyl-decanoyl-ACP + NAD+ | cytosol | 1.3.1.9 | CCO4_RS01580 | -
3OAS9M10: 9-methyl-decanoyl-ACPmalonyl-[acyl-carrier-protein] C-acyltransferase (decarboxylating) | 9-methyl-decanoyl-ACP + H+ + Malonyl-[acyl-carrier protein] -> 11-methyl-3-oxo-dodecanoyl-ACP + acyl carrier protein + CO2 | cytosol | 2.3.1.41 | (CCO4_RS04825 or CCO4_RS06215) and CCO4_RS04875 | -
3OAR11M12: 11-methyl-3-oxo-dodecanoyl-ACPNADP+ oxidoreductase | 11-methyl-3-oxo-dodecanoyl-ACP + H+ + NADPH <-> 11-methyl-3-hydroxy-dodecanoyl-ACP + NADP+ | cytosol | 1.1.1.100 | CCO4_RS03330 or CCO4_RS04855 | -
3HAD11M12: 11-methyl-3-hydroxy-dodecanoyl-ACP hydro-lyase | 11-methyl-3-hydroxy-dodecanoyl-ACP -> 11-methyl-trans-dodec-2-enoyl-ACP + H2O | cytosol | 4.2.1.59 | - | -
EAR11M12x: 11-methyl-trans-dodec-2-enoyl-ACPNAD+ oxidoreductase (A-specific) | 11-methyl-trans-dodec-2-enoyl-ACP + H+ + NADH -> 11-methyl-dodecanoyl-ACP + NAD+ | cytosol | 1.3.1.9 | CCO4_RS01580 | -
3OAS11M12: 11-methyl-dodecanoyl-ACPmalonyl-[acyl-carrier-protein] C-acyltransferase (decarboxylating) | 11-methyl-dodecanoyl-ACP + H+ + Malonyl-[acyl-carrier protein] -> 13-methyl-3-oxo-tetra-decanoyl-ACP + acyl carrier protein + CO2 | cytosol | 2.3.1.41 | (CCO4_RS06215 or CCO4_RS04825) and CCO4_RS04875 | -
3OAR13M14: 13-methyl-3-oxo-tetra-decanoyl-ACPNADP+ oxidoreductase | 13-methyl-3-oxo-tetra-decanoyl-ACP + H+ + NADPH <-> 13-methyl-3-hydroxy-tetra-decanoyl-ACP + NADP+ | cytosol | 1.1.1.100 | CCO4_RS04855 or CCO4_RS03330 | -
3HAD13M14: 13-methyl-3-hydroxy-tetra-decanoyl-ACP hydro-lyase | 13-methyl-3-hydroxy-tetra-decanoyl-ACP -> 13-methyl-trans-tetra-dec-2-enoyl-ACP + H2O | cytosol | 4.2.1.59 | - | -
EAR13M14x: 13-methyl-trans-tetra-dec-2-enoyl-ACPNAD+ oxidoreductase (A-specific) | 13-methyl-trans-tetra-dec-2-enoyl-ACP + H+ + NADH -> 13-methyl-tetra-decanoyl-ACP + NAD+ | cytosol | 1.3.1.9 | CCO4_RS01580 | -
3OAS13M14: 13-methyl-tetra-decanoyl-ACPmalonyl-[acyl-carrier-protein] C-acyltransferase (decarboxylating) | 13-methyl-tetra-decanoyl-ACP + H+ + Malonyl-[acyl-carrier protein] -> 15-methyl-3-oxo-hexa-decanoyl-ACP + acyl carrier protein + CO2 | cytosol | 2.3.1.41 | CCO4_RS04875 and (CCO4_RS06215 or CCO4_RS04825) | -
3OAR15M16: 15-methyl-3-oxo-hexa-decanoyl-ACPNADP+ oxidoreductase | 15-methyl-3-oxo-hexa-decanoyl-ACP + H+ + NADPH <-> 15-methyl-3-hydroxy-hexa-decanoyl-ACP + NADP+ | cytosol | 1.1.1.100 | CCO4_RS04855 or CCO4_RS03330 | -
3HAD15M16: 15-methyl-3-hydroxy-hexa-decanoyl-ACP hydro-lyase | 15-methyl-3-hydroxy-hexa-decanoyl-ACP -> 15-methyl-trans-hexa-dec-2-enoyl-ACP + H2O | cytosol | 4.2.1.59 | - | -
EAR15M16x: 15-methyl-trans-hexa-dec-2-enoyl-ACPNAD+ oxidoreductase (A-specific) | 15-methyl-trans-hexa-dec-2-enoyl-ACP + H+ + NADH -> 15-methyl-hexa-decanoyl-ACP + NAD+ | cytosol | 1.3.1.9 | CCO4_RS01580 | -
3OAS4M3O6: 4-methyl-3-oxo-hexanoyl-ACPmalonyl-[acyl-carrier-protein] C-acyltransferase (decarboxylating) | 2-methylbutanoyl-ACP,2-methylbutyryl-ACP + H+ + Malonyl-[acyl-carrier protein] -> 4-methyl-3-oxo-hexanoyl-ACP + acyl carrier protein + CO2 | cytosol | 2.3.1.41 | CCO4_RS04875 and (CCO4_RS06215 or CCO4_RS04825) | -
3OAR4M6: 4-methyl-3-oxo-hexanoyl-ACPNADP+ oxidoreductase | 4-methyl-3-oxo-hexanoyl-ACP + H+ + NADPH <-> 4-methyl-3-hydroxy-hexanoyl-ACP + NADP+ | cytosol | 1.1.1.100 | CCO4_RS04855 or CCO4_RS03330 | -
3HAD4M6: 4-methyl-3-hydroxy-hexanoyl-ACP hydro-lyase | 4-methyl-3-hydroxy-hexanoyl-ACP -> 4-methyl-trans-hex-2-enoyl-ACP + H2O | cytosol | 4.2.1.59 | - | -
EAR4M6x: 4-methyl-trans-hex-2-enoyl-ACPNAD+ oxidoreductase (A-specific) | 4-methyl-trans-hex-2-enoyl-ACP + H+ + NADH -> 4-methyl-hexanoyl-ACP + NAD+ | cytosol | 1.3.1.9 | CCO4_RS01580 | -
3OAS4M6: 4-methyl-hexanoyl-ACPmalonyl-[acyl-carrier-protein] C-acyltransferase (decarboxylating) | 4-methyl-hexanoyl-ACP + H+ + Malonyl-[acyl-carrier protein] -> 6-methyl-3-oxo-octanoyl-ACP + acyl carrier protein + CO2 | cytosol | 2.3.1.41 | CCO4_RS04875 and (CCO4_RS06215 or CCO4_RS04825) | -
3OAR6M8: 6-methyl-3-oxo-octanoyl-ACPNADP+ oxidoreductase | 6-methyl-3-oxo-octanoyl-ACP + H+ + NADPH <-> 6-methyl-3-hydroxy-octanoyl-ACP + NADP+ | cytosol | 1.1.1.100 | CCO4_RS03330 or CCO4_RS04855 | -
3HAD6M8: 6-methyl-3-hydroxy-octanoyl-ACP hydro-lyase | 6-methyl-3-hydroxy-octanoyl-ACP -> 6-methyl-trans-oct-2-enoyl-ACP + H2O | cytosol | 4.2.1.59 | - | -
EAR6M8x: 6-methyl-trans-oct-2-enoyl-ACPNAD+ oxidoreductase (A-specific) | 6-methyl-trans-oct-2-enoyl-ACP + H+ + NADH -> 6-methyl-octanoyl-ACP + NAD+ | cytosol | 1.3.1.9 | CCO4_RS01580 | -
3OAS6M8: 6-methyl-octanoyl-ACPmalonyl-[acyl-carrier-protein] C-acyltransferase (decarboxylating) | 6-methyl-octanoyl-ACP + H+ + Malonyl-[acyl-carrier protein] -> 8-methyl-3-oxo-decanoyl-ACP + acyl carrier protein + CO2 | cytosol | 2.3.1.41 | (CCO4_RS04825 or CCO4_RS06215) and CCO4_RS04875 | -
3OAR8M10: 8-methyl-3-oxo-decanoyl-ACPNADP+ oxidoreductase | 8-methyl-3-oxo-decanoyl-ACP + H+ + NADPH <-> 8-methyl-3-hydroxy-decanoyl-ACP + NADP+ | cytosol | 1.1.1.100 | CCO4_RS04855 or CCO4_RS03330 | -
3HAD8M10: 8-methyl-3-hydroxy-decanoyl-ACP hydro-lyase | 8-methyl-3-hydroxy-decanoyl-ACP -> 8-methyl-trans-dec-2-enoyl-ACP + H2O | cytosol | 4.2.1.59 | - | -
EAR8M10x: 8-methyl-trans-dec-2-enoyl-ACPNAD+ oxidoreductase (A-specific) | 8-methyl-trans-dec-2-enoyl-ACP + H+ + NADH -> 8-methyl-decanoyl-ACP + NAD+ | cytosol | 1.3.1.9 | CCO4_RS01580 | -
3OAS8M10: 8-methyl-decanoyl-ACPmalonyl-[acyl-carrier-protein] C-acyltransferase (decarboxylating) | 8-methyl-decanoyl-ACP + H+ + Malonyl-[acyl-carrier protein] -> 10-methyl-3-oxo-dodecanoyl-ACP + acyl carrier protein + CO2 | cytosol | 2.3.1.41 | CCO4_RS04875 and (CCO4_RS06215 or CCO4_RS04825) | -
3OAR10M12: 10-methyl-3-oxo-dodecanoyl-ACPNADP+ oxidoreductase | 10-methyl-3-oxo-dodecanoyl-ACP + H+ + NADPH <-> 10-methyl-3-hydroxy-dodecanoyl-ACP + NADP+ | cytosol | 1.1.1.100 | CCO4_RS04855 or CCO4_RS03330 | -
3HAD10M12: 10-methyl-3-hydroxy-dodecanoyl-ACP hydro-lyase | 10-methyl-3-hydroxy-dodecanoyl-ACP -> 10-methyl-trans-dodec-2-enoyl-ACP + H2O | cytosol | 4.2.1.59 | - | -
EAR10M12x: 10-methyl-trans-dodec-2-enoyl-ACPNAD+ oxidoreductase (A-specific) | 10-methyl-trans-dodec-2-enoyl-ACP + H+ + NADH -> 10-methyl-dodecanoyl-ACP + NAD+ | cytosol | 1.3.1.9 | CCO4_RS01580 | -
3OAS10M12: 10-methyl-dodecanoyl-ACPmalonyl-[acyl-carrier-protein] C-acyltransferase (decarboxylating) | 10-methyl-dodecanoyl-ACP + H+ + Malonyl-[acyl-carrier protein] -> 12-methyl-3-oxo-tetra-decanoyl-ACP + acyl carrier protein + CO2 | cytosol | 2.3.1.41 | CCO4_RS04875 and (CCO4_RS04825 or CCO4_RS06215) | -
3OAR12M14: 12-methyl-3-oxo-tetra-decanoyl-ACPNADP+ oxidoreductase | 12-methyl-3-oxo-tetra-decanoyl-ACP + H+ + NADPH <-> 12-methyl-3-hydroxy-tetra-decanoyl-ACP + NADP+ | cytosol | 1.1.1.100 | CCO4_RS03330 or CCO4_RS04855 | -
3HAD12M14: 12-methyl-3-hydroxy-tetra-decanoyl-ACP hydro-lyase | 12-methyl-3-hydroxy-tetra-decanoyl-ACP -> 12-methyl-trans-tetra-dec-2-enoyl-ACP + H2O | cytosol | 4.2.1.59 | - | -
EAR12M14x: 12-methyl-trans-tetra-dec-2-enoyl-ACPNAD+ oxidoreductase (A-specific) | 12-methyl-trans-tetra-dec-2-enoyl-ACP + H+ + NADH -> 12-methyl-tetra-decanoyl-ACP + NAD+ | cytosol | 1.3.1.9 | CCO4_RS01580 | -
3OAS12M14: 12-methyl-tetra-decanoyl-ACPmalonyl-[acyl-carrier-protein] C-acyltransferase (decarboxylating) | 12-methyl-tetra-decanoyl-ACP + H+ + Malonyl-[acyl-carrier protein] -> 14-methyl-3-oxo-hexa-decanoyl-ACP + acyl carrier protein + CO2 | cytosol | 2.3.1.41 | CCO4_RS04875 and (CCO4_RS04825 or CCO4_RS06215) | -
3OAR14M16: 14-methyl-3-oxo-hexa-decanoyl-ACPNADP+ oxidoreductase | 14-methyl-3-oxo-hexa-decanoyl-ACP + H+ + NADPH <-> 14-methyl-3-hydroxy-hexa-decanoyl-ACP + NADP+ | cytosol | 1.1.1.100 | CCO4_RS04855 or CCO4_RS03330 | -
3HAD14M16: 14-methyl-3-hydroxy-hexa-decanoyl-ACP hydro-lyase | 14-methyl-3-hydroxy-hexa-decanoyl-ACP -> 14-methyl-trans-hexa-dec-2-enoyl-ACP + H2O | cytosol | 4.2.1.59 | - | -
EAR14M16x: 14-methyl-trans-hexa-dec-2-enoyl-ACPNAD+ oxidoreductase (A-specific) | 14-methyl-trans-hexa-dec-2-enoyl-ACP + H+ + NADH -> 14-methyl-hexa-decanoyl-ACP + NAD+ | cytosol | 1.3.1.9 | CCO4_RS01580 | -
EAR10M11x: 10-methyl-trans-undec-2-enoyl-ACPNAD+ oxidoreductase (A-specific) | 10-methyl-trans-undec-2-enoyl-ACP + H+ + NADH -> 10-methyl-undecanoyl-ACP + NAD+ | cytosol | 1.3.1.9 | CCO4_RS01580 | -
3OAS10M11: 10-methyl-undecanoyl-ACPmalonyl-[acyl-carrier-protein] C-acyltransferase (decarboxylating) | 10-methyl-undecanoyl-ACP + H+ + Malonyl-[acyl-carrier protein] -> 12-methyl-3-oxo-tridecanoyl-ACP + acyl carrier protein + CO2 | cytosol | 2.3.1.41 | (CCO4_RS06215 or CCO4_RS04825) and CCO4_RS04875 | -
3OAR12M13: 12-methyl-3-oxo-tridecanoyl-ACPNADP+ oxidoreductase | 12-methyl-3-oxo-tridecanoyl-ACP + H+ + NADPH <-> 12-methyl-3-hydroxy-tridecanoyl-ACP + NADP+ | cytosol | 1.1.1.100 | CCO4_RS04855 or CCO4_RS03330 | -
EAR12M13x: 12-methyl-trans-tridec-2-enoyl-ACPNAD+ oxidoreductase (A-specific) | 12-methyl-trans-tridec-2-enoyl-ACP + H+ + NADH -> 12-methyl-tridecanoyl-ACP + NAD+ | cytosol | 1.3.1.9 | CCO4_RS01580 | -
3OAS12M13: 12-methyl-tridecanoyl-ACPmalonyl-[acyl-carrier-protein] C-acyltransferase (decarboxylating) | 12-methyl-tridecanoyl-ACP + H+ + Malonyl-[acyl-carrier protein] -> 14-methyl-3-oxo-pentadecanoyl-ACP + acyl carrier protein + CO2 | cytosol | 2.3.1.41 | CCO4_RS04875 and (CCO4_RS06215 or CCO4_RS04825) | -
3OAR14M15: 14-methyl-3-oxo-pentadecanoyl-ACPNADP+ oxidoreductase | 14-methyl-3-oxo-pentadecanoyl-ACP + H+ + NADPH <-> 14-methyl-3-hydroxy-pentadecanoyl-ACP + NADP+ | cytosol | 1.1.1.100 | CCO4_RS04855 or CCO4_RS03330 | -
EAR14M15x: 14-methyl-trans-pentadec-2-enoyl-ACPNAD+ oxidoreductase (A-specific) | 14-methyl-trans-pentadec-2-enoyl-ACP + H+ + NADH -> 14-methyl-pentadecanoyl-ACP + NAD+ | cytosol | 1.3.1.9 | CCO4_RS01580 | -
EAR160x: enoyl-[acyl-carrier-protein] reductase (NADH) (n-C16:0) | H+ + NADH + trans-Hexadec-2-enoyl-[acyl-carrier protein] -> NAD+ + Palmitoyl-ACP (n-C16:0ACP) | cytosol | 1.3.1.9 | CCO4_RS01580 | -
3OAS180: 3-oxoacyl-[acyl-carrier-protein] synthase (n-C18:0) | H+ + Malonyl-[acyl-carrier protein] + Palmitoyl-ACP (n-C16:0ACP) -> 3-Oxooctadecanoyl-[acyl-carrier protein] + acyl carrier protein + CO2 | cytosol | 2.3.1.41 | CCO4_RS04875 and (CCO4_RS06215 or CCO4_RS04825) | -
3OAR180: 3-oxoacyl-[acyl-carrier-protein] reductase (n-C18:0) | 3-Oxooctadecanoyl-[acyl-carrier protein] + H+ + NADPH <-> (R)-3-Hydroxyoctadecanoyl-[acyl-carrier protein] + NADP+ | cytosol | 1.1.1.100 | CCO4_RS04855 or CCO4_RS03330 | -
EAR180x: enoyl-[acyl-carrier-protein] reductase (NADH) (n-C18:0) | H+ + NADH + trans-octadec-2-enoyl-[acyl-carrier protein] -> NAD+ + Octadecanoyl-ACP (n-C18:0ACP) | cytosol | 1.3.1.9 | CCO4_RS01580 | -
EAR4M5x: 4-methyl-trans-pent-2-enoyl-ACPNAD+ oxidoreductase (A-specific) | 4-methyl-trans-pent-2-enoyl-ACP + H+ + NADH -> 4-methyl-pentanoyl-ACP + NAD+ | cytosol | 1.3.1.9 | CCO4_RS01580 | -
3OAS4M5: 4-methyl-pentanoyl-ACPmalonyl-[acyl-carrier-protein] C-acyltransferase (decarboxylating) | 4-methyl-pentanoyl-ACP + H+ + Malonyl-[acyl-carrier protein] -> 6-methyl-3-oxo-heptanoyl-ACP + acyl carrier protein + CO2 | cytosol | 2.3.1.41 | CCO4_RS04875 and (CCO4_RS04825 or CCO4_RS06215) | -
3OAR6M7: 6-methyl-3-oxo-heptanoyl-ACPNADP+ oxidoreductase | 6-methyl-3-oxo-heptanoyl-ACP + H+ + NADPH <-> 6-methyl-3-hydroxy-heptanoyl-ACP + NADP+ | cytosol | 1.1.1.100 | CCO4_RS03330 or CCO4_RS04855 | -
EAR6M7x: 6-methyl-trans-hept-2-enoyl-ACPNAD+ oxidoreductase (A-specific) | 6-methyl-trans-hept-2-enoyl-ACP + H+ + NADH -> 6-methyl-heptanoyl-ACP + NAD+ | cytosol | 1.3.1.9 | CCO4_RS01580 | -
3OAS6M7: 6-methyl-heptanoyl-ACPmalonyl-[acyl-carrier-protein] C-acyltransferase (decarboxylating) | 6-methyl-heptanoyl-ACP + H+ + Malonyl-[acyl-carrier protein] -> 8-methyl-3-oxo-nonanoyl-ACP + acyl carrier protein + CO2 | cytosol | 2.3.1.41 | CCO4_RS04875 and (CCO4_RS04825 or CCO4_RS06215) | -
3OAR8M9: 8-methyl-3-oxo-nonanoyl-ACPNADP+ oxidoreductase | 8-methyl-3-oxo-nonanoyl-ACP + H+ + NADPH <-> 8-methyl-3-hydroxy-nonanoyl-ACP + NADP+ | cytosol | 1.1.1.100 | CCO4_RS04855 or CCO4_RS03330 | -
EAR8M9x: 8-methyl-trans-non-2-enoyl-ACPNAD+ oxidoreductase (A-specific) | 8-methyl-trans-non-2-enoyl-ACP + H+ + NADH -> 8-methyl-nonanoyl-ACP + NAD+ | cytosol | 1.3.1.9 | CCO4_RS01580 | -
3OAS8M9: 8-methyl-nonanoyl-ACPmalonyl-[acyl-carrier-protein] C-acyltransferase (decarboxylating) | 8-methyl-nonanoyl-ACP + H+ + Malonyl-[acyl-carrier protein] -> 10-methyl-3-oxo-undecanoyl-ACP + acyl carrier protein + CO2 | cytosol | 2.3.1.41 | CCO4_RS04875 and (CCO4_RS06215 or CCO4_RS04825) | -
3OAR10M11: 10-methyl-3-oxo-undecanoyl-ACPNADP+ oxidoreductase | 10-methyl-3-oxo-undecanoyl-ACP + H+ + NADPH <-> 10-methyl-3-hydroxy-undecanoyl-ACP + NADP+ | cytosol | 1.1.1.100 | CCO4_RS03330 or CCO4_RS04855 | -
FACOAL140i: Fatty-Acid- Coenzyme A Ligase (Tetradecanoate) | ATP + CoA + tetradecanoate (n-C14:0) -> AMP + Diphosphate + Tetradecanoyl-CoA (n-C14:0CoA) | cytosol | 6.2.1.3 | - | -
KAS14: beta-ketoacyl-ACP synthase | Acetyl-ACP + H+ + Malonyl-[acyl-carrier protein] -> acyl carrier protein + Acetoacetyl-ACP + CO2 | cytosol | 2.3.1.41 | CCO4_RS04875 and (CCO4_RS04825 or CCO4_RS06215) | -
3OAR40: 3-oxoacyl-[acyl-carrier-protein] reductase (n-C4:0) | Acetoacetyl-ACP + H+ + NADPH <-> (3R)-3-Hydroxyacyl-[acyl-carrier protein] + NADP+ | cytosol | 1.1.1.100 | (CCO4_RS03330 or CCO4_RS04855) or WP_002782188.1 | -
3HAD40: 3-hydroxyacyl-[acyl-carrier-protein] dehydratase (n-C4:0) | (3R)-3-Hydroxyacyl-[acyl-carrier protein] -> But-2-enoyl-[acyl-carrier protein] + H2O | cytosol | 4.2.1.59 | - | -
EAR40x: enoyl-[acyl-carrier-protein] reductase (NADH) (n-C4:0) | But-2-enoyl-[acyl-carrier protein] + H+ + NADH -> Butyryl-ACP (n-C4:0ACP) + NAD+ | cytosol | 1.3.1.9 | CCO4_RS01580 | -
3OAS60: 3-oxoacyl-[acyl-carrier-protein] synthase (n-C6:0) | Butyryl-ACP (n-C4:0ACP) + H+ + Malonyl-[acyl-carrier protein] -> 3-Oxohexanoyl-[acyl-carrier protein] + acyl carrier protein + CO2 | cytosol | 2.3.1.41 | CCO4_RS04875 and (CCO4_RS06215 or CCO4_RS04825) | -
3OAR60: 3-oxoacyl-[acyl-carrier-protein] reductase (n-C6:0) | 3-Oxohexanoyl-[acyl-carrier protein] + H+ + NADPH <-> (R)-3-Hydroxyhexanoyl-[acyl-carrier protein] + NADP+ | cytosol | 1.1.1.100 | (CCO4_RS04855 or CCO4_RS03330) or WP_002782188.1 | -
3HAD60: 3-hydroxyacyl-[acyl-carrier-protein] dehydratase (n-C6:0) | (R)-3-Hydroxyhexanoyl-[acyl-carrier protein] -> H2O + trans-Hex-2-enoyl-[acyl-carrier protein] | cytosol | 4.2.1.59 | - | -
EAR60x: enoyl-[acyl-carrier-protein] reductase (NADH) (n-C6:0) | H+ + NADH + trans-Hex-2-enoyl-[acyl-carrier protein] -> Hexanoyl-ACP (n-C6:0ACP) + NAD+ | cytosol | 1.3.1.9 | CCO4_RS01580 | -
3OAS80: 3-oxoacyl-[acyl-carrier-protein] synthase (n-C8:0) | H+ + Hexanoyl-ACP (n-C6:0ACP) + Malonyl-[acyl-carrier protein] -> 3-Oxooctanoyl-[acyl-carrier protein] + acyl carrier protein + CO2 | cytosol | 2.3.1.41 | CCO4_RS04875 and (CCO4_RS06215 or CCO4_RS04825) | -
3OAR80: 3-oxoacyl-[acyl-carrier-protein] reductase (n-C8:0) | 3-Oxooctanoyl-[acyl-carrier protein] + H+ + NADPH <-> (R)-3-Hydroxyoctanoyl-[acyl-carrier protein] + NADP+ | cytosol | 1.1.1.100 | (CCO4_RS04855 or CCO4_RS03330) or WP_002782188.1 | -
3HAD80: 3-hydroxyacyl-[acyl-carrier-protein] dehydratase (n-C8:0) | (R)-3-Hydroxyoctanoyl-[acyl-carrier protein] -> H2O + trans-Oct-2-enoyl-[acyl-carrier protein] | cytosol | 4.2.1.59 | - | -
EAR80x: enoyl-[acyl-carrier-protein] reductase (NADH) (n-C8:0) | H+ + NADH + trans-Oct-2-enoyl-[acyl-carrier protein] -> NAD+ + Octanoyl-ACP (n-C8:0ACP) | cytosol | 1.3.1.9 | CCO4_RS01580 | -
3OAS100: 3-oxoacyl-[acyl-carrier-protein] synthase (n-C10:0) | H+ + Malonyl-[acyl-carrier protein] + Octanoyl-ACP (n-C8:0ACP) -> 3-Oxodecanoyl-[acyl-carrier protein] + acyl carrier protein + CO2 | cytosol | 2.3.1.41 | CCO4_RS04875 and (CCO4_RS06215 or CCO4_RS04825) | -
3OAR100: 3-oxoacyl-[acyl-carrier-protein] reductase (n-C10:0) | 3-Oxodecanoyl-[acyl-carrier protein] + H+ + NADPH <-> (R)-3-Hydroxydecanoyl-[acyl-carrier protein] + NADP+ | cytosol | 1.1.1.100 | (CCO4_RS04855 or CCO4_RS03330) or WP_002782188.1 | -
3HAD100: 3-hydroxyacyl-[acyl-carrier-protein] dehydratase (n-C10:0) | (R)-3-Hydroxydecanoyl-[acyl-carrier protein] -> H2O + trans-Dec-2-enoyl-[acyl-carrier protein] | cytosol | 4.2.1.59 | - | -
EAR100x: enoyl-[acyl-carrier-protein] reductase (NADH) (n-C10:0) | H+ + NADH + trans-Dec-2-enoyl-[acyl-carrier protein] -> Decanoyl-ACP (n-C10:0ACP) + NAD+ | cytosol | 1.3.1.9 | CCO4_RS01580 | -
3OAS120: 3-oxoacyl-[acyl-carrier-protein] synthase (n-C12:0) | Decanoyl-ACP (n-C10:0ACP) + H+ + Malonyl-[acyl-carrier protein] -> 3-Oxododecanoyl-[acyl-carrier protein] + acyl carrier protein + CO2 | cytosol | 2.3.1.41 | CCO4_RS04875 and (CCO4_RS04825 or CCO4_RS06215) | -
3OAR120: 3-oxoacyl-[acyl-carrier-protein] reductase (n-C12:0) | 3-Oxododecanoyl-[acyl-carrier protein] + H+ + NADPH <-> (R)-3-Hydroxydodecanoyl-[acyl-carrier protein] + NADP+ | cytosol | 1.1.1.100 | (CCO4_RS04855 or CCO4_RS03330) or WP_002782188.1 | -
3HAD120: 3-hydroxyacyl-[acyl-carrier-protein] dehydratase (n-C12:0) | (R)-3-Hydroxydodecanoyl-[acyl-carrier protein] -> H2O + trans-Dodec-2-enoyl-[acyl-carrier protein] | cytosol | 4.2.1.59 | - | -
EAR120x: enoyl-[acyl-carrier-protein] reductase (NADH) (n-C12:0) | H+ + NADH + trans-Dodec-2-enoyl-[acyl-carrier protein] -> Dodecanoyl-ACP (n-C12:0ACP) + NAD+ | cytosol | 1.3.1.9 | CCO4_RS01580 | -
C180SN: Fatty acid biosynthesis (n-C18:0) | Acetoacetyl-ACP + 23 H+ + 7 Malonyl-[acyl-carrier protein] + 16 NADPH -> 7 acyl carrier protein + 7 CO2 + 8 H2O + 16 NADP+ + Octadecanoyl-ACP (n-C18:0ACP) | cytosol | - | - | -
r1314: Fatty Acid Synthase Polyunsaturated Fatty Acid Biosynthesis | 3-Oxostearoyl-ACP + H+ + NADPH -> 3-Hydroxystearoyl-ACP + NADP+ | cytosol | 2.3.1.85 | WP_002782188.1 | -